One subsystem of 2702.497 (emmamglass/bacterialvaginosis_interactions), a genome-scale metabolic model of Gardnerella vaginalis: 4 reactions and 4 genes.
The model file names no subsystems; reactions are grouped by the subsystem or pathway that their identifiers have in BiGG, VMH, KEGG or MetaCyc, so a group may be only a fragment of its pathway.
The model names genes by KEGG entries, such as gva:HMPREF0424_0623. These are probably homologs, not this organism's own genes.

- Propionate + ATP <=> Propionyl phosphate + ADP in the cytosol. ATP:propanoate phosphotransferase (EC 2.7.2.1, 2.7.2.15), encoded by gva:HMPREF0424_0623.
- Propionyl-CoA + Phosphate <=> CoA + Propionyl phosphate in the cytosol. PTAALT-RXN (EC 2.3.1.-, 2.3.1.222, 2.3.1.8), encoded by gva:HMPREF0424_0624.
- 2-Hydroxybutyrate + NAD <=> NADH + H+ + 2-Oxobutyrate in the cytosol. 2-Hydroxybutyrate:NAD+ oxidoreductase (EC 1.1.1.27), encoded by gva:HMPREF0424_0663.
- CoA + 2-Oxobutyrate <=> Formate + Propionyl-CoA in the cytosol. 2-Oxobutanoate formate lyase (EC 2.3.1.-, 2.3.1.54), encoded by gva:HMPREF0424_0886.

Genes: gva:HMPREF0424_0623, gva:HMPREF0424_0663, gva:HMPREF0424_0624, gva:HMPREF0424_0886

Subsystem: Propanoate metabolism